Fatty acid synthesis in an organism or community that the file does not name
Subsystem of C_perfringens_S107 (behzadk/ParaGEM), a genome-scale metabolic model of an organism or community that the file does not name. It holds 8 reactions.
The model file names no subsystems; reactions are grouped by the subsystem or pathway that their identifiers have in BiGG, VMH, KEGG or MetaCyc, so a group may be only a fragment of its pathway.

- Acetoacetyl-ACP + 11 H+ + 3 Malonyl-[acyl-carrier protein] + 8 Nicotinamide adenine dinucleotide phosphate - reduced -> 3 Acyl carrier protein + 3 CO2 + Decanoyl-ACP (n-C10:0ACP) + 4 H2O + 8 Nicotinamide adenine dinucleotide phosphate in the cytosol. Fatty acid biosynthesis (n-C10:0), no gene assigned.
- Dodecanoyl-ACP (n-C12:0ACP) + 2 H+ + Malonyl-[acyl-carrier protein] + Nicotinamide adenine dinucleotide phosphate - reduced -> Acyl carrier protein + CO2 + H2O + Nicotinamide adenine dinucleotide phosphate + Cis-tetradec-7-enoyl-[acyl-carrier protein] (n-C14:1) in the cytosol. Fatty acid biosynthesis (n-C14:1), no gene assigned.
- 14 H+ + 5 Malonyl-CoA + 10 Nicotinamide adenine dinucleotide phosphate - reduced + Isobutyryl-CoA -> 5 CO2 + 6 Coenzyme A + 4 H2O + 10 Nicotinamide adenine dinucleotide phosphate + Fatty acid (Iso-C14:0) in the cytosol. B-ketoacyl synthetase (Iso-C14:0) (EC 2.3.1.41), no gene assigned.
- 17 H+ + 6 Malonyl-CoA + 12 Nicotinamide adenine dinucleotide phosphate - reduced + Isovaleryl-CoA -> 6 CO2 + 7 Coenzyme A + 5 H2O + 12 Nicotinamide adenine dinucleotide phosphate + Fatty acid (Iso-C17:0) in the cytosol. B-ketoacyl synthetase (Iso-C17:0) (EC 2.3.1.41), no gene assigned.
- 17 H+ + 6 Malonyl-CoA + 12 Nicotinamide adenine dinucleotide phosphate - reduced + 2-Methylbutanoyl-CoA -> 6 CO2 + 7 Coenzyme A + 5 H2O + 12 Nicotinamide adenine dinucleotide phosphate + Fatty acid (Anteiso-C17:0) in the cytosol. B-ketoacyl synthetase (Anteiso-C17:0) (EC 2.3.1.41), no gene assigned.
- 14 H+ + 5 Malonyl-CoA + 10 Nicotinamide adenine dinucleotide phosphate - reduced + Isovaleryl-CoA -> 5 CO2 + 6 Coenzyme A + 4 H2O + 10 Nicotinamide adenine dinucleotide phosphate + Fatty acid (Iso-C15:0) in the cytosol. B-ketoacyl synthetase (Iso-C15:0) (EC 2.3.1.41), no gene assigned.
- 14 H+ + 5 Malonyl-CoA + 10 Nicotinamide adenine dinucleotide phosphate - reduced + 2-Methylbutanoyl-CoA -> 5 CO2 + 6 Coenzyme A + 4 H2O + 10 Nicotinamide adenine dinucleotide phosphate + Fatty acid (Anteiso-C15:0) in the cytosol. B-ketoacyl synthetase (Anteiso-C15:0) (EC 2.3.1.41), no gene assigned.
- 17 H+ + 6 Malonyl-CoA + 12 Nicotinamide adenine dinucleotide phosphate - reduced + Isobutyryl-CoA -> 6 CO2 + 7 Coenzyme A + 5 H2O + 12 Nicotinamide adenine dinucleotide phosphate + Fatty acid (iso-C16:0) in the cytosol. B-ketoacyl synthetase (Iso-C16:0) (EC 2.3.1.41), no gene assigned.